A KEGG organism pathway
Organism: Cohnella candida (Prokaryotes > Bacteria > Bacilli > Cohnella) (part 1 of 7)
Derived from the reference map by orthology, which does not show that the pathway is active here.

[Reaction sequence 1]
1. Acetyl-[acyl-carrier protein] + Malonyl-[acyl-carrier protein] <=> Acetoacetyl-[acp]. Acetyl-[acyl-carrier protein] + Malonyl-[acyl-carrier protein] <=> Acetoacetyl-[acp] + CO2 + Acyl-carrier protein (R04355, EC 2.3.1.179). Catalysed by 3-oxoacyl-[acyl-carrier-protein] synthase II: fabF (EAV92_04830), fabF (EAV92_06995), fabF (EAV92_17585).
2. Acetoacetyl-[acp] <=> (3R)-3-Hydroxybutanoyl-[acyl-carrier protein]. (3R)-3-Hydroxybutanoyl-[acyl-carrier protein] + NADP+ <=> Acetoacetyl-[acp] + NADPH + H+ (R04533, EC 1.1.1.100). Catalysed by 3-oxoacyl-[acyl-carrier protein] reductase: EAV92_01430, fabG (EAV92_04820), EAV92_05345, EAV92_05825, EAV92_12710, EAV92_14985, EAV92_18340.
3. (3R)-3-Hydroxybutanoyl-[acyl-carrier protein] <=> But-2-enoyl-[acyl-carrier protein]. (3R)-3-Hydroxybutanoyl-[acyl-carrier protein] <=> But-2-enoyl-[acyl-carrier protein] + H2O (R04428, EC 4.2.1.59). Catalysed by 3-hydroxyacyl-[acyl-carrier-protein] dehydratase: fabZ (EAV92_17410).
4. But-2-enoyl-[acyl-carrier protein] <=> Butyryl-[acp]. Butyryl-[acp] + NAD+ <=> But-2-enoyl-[acyl-carrier protein] + NADH + H+ (R04429, EC 1.3.1.9). Catalysed by enoyl-[acyl-carrier protein] reductase I: fabI (EAV92_23915). Alternatively: Butyryl-[acp] + NADP+ <=> But-2-enoyl-[acyl-carrier protein] + NADPH + H+ (R04430, EC 1.3.1.10). Catalysed by enoyl-[acyl-carrier protein] reductase I: fabI.
5. Butyryl-[acp] + Malonyl-[acyl-carrier protein] <=> 3-Oxohexanoyl-[acp]. Butyryl-[acp] + Malonyl-[acyl-carrier protein] <=> 3-Oxohexanoyl-[acp] + CO2 + Acyl-carrier protein (R04952, EC 2.3.1.179). Catalysed by 3-oxoacyl-[acyl-carrier-protein] synthase II: fabF.
6. 3-Oxohexanoyl-[acp] <=> (3R)-3-Hydroxyhexanoyl-[acyl-carrier protein]. (3R)-3-Hydroxyhexanoyl-[acyl-carrier protein] + NADP+ <=> 3-Oxohexanoyl-[acp] + NADPH + H+ (R04953, EC 1.1.1.100). Catalysed by 3-oxoacyl-[acyl-carrier protein] reductase: EAV92_01430, fabG, EAV92_05345, EAV92_05825, EAV92_12710, EAV92_14985, EAV92_18340.
7. (3R)-3-Hydroxyhexanoyl-[acyl-carrier protein] <=> trans-Hex-2-enoyl-[acp]. (3R)-3-Hydroxyhexanoyl-[acyl-carrier protein] <=> trans-Hex-2-enoyl-[acp] + H2O (R04954, EC 4.2.1.59). Catalysed by 3-hydroxyacyl-[acyl-carrier-protein] dehydratase: fabZ.
8. trans-Hex-2-enoyl-[acp] <=> Hexanoyl-[acp]. Hexanoyl-[acp] + NAD+ <=> trans-Hex-2-enoyl-[acp] + NADH + H+ (R04955, EC 1.3.1.9). Catalysed by enoyl-[acyl-carrier protein] reductase I: fabI. Alternatively: Hexanoyl-[acp] + NADP+ <=> trans-Hex-2-enoyl-[acp] + NADPH + H+ (R04956, EC 1.3.1.10). Catalysed by enoyl-[acyl-carrier protein] reductase I: fabI.
9. Hexanoyl-[acp] + Malonyl-[acyl-carrier protein] <=> 3-Oxooctanoyl-[acp]. Hexanoyl-[acp] + Malonyl-[acyl-carrier protein] <=> 3-Oxooctanoyl-[acp] + CO2 + Acyl-carrier protein (R04957, EC 2.3.1.179). Catalysed by 3-oxoacyl-[acyl-carrier-protein] synthase II: fabF.
10. 3-Oxooctanoyl-[acp] <=> (3R)-3-Hydroxyoctanoyl-[acyl-carrier protein]. (3R)-3-Hydroxyoctanoyl-[acyl-carrier protein] + NADP+ <=> 3-Oxooctanoyl-[acp] + NADPH + H+ (R04536, EC 1.1.1.100). Catalysed by 3-oxoacyl-[acyl-carrier protein] reductase: EAV92_01430, fabG, EAV92_05345, EAV92_05825, EAV92_12710, EAV92_14985, EAV92_18340.
11. (3R)-3-Hydroxyoctanoyl-[acyl-carrier protein] <=> trans-Oct-2-enoyl-[acp]. (3R)-3-Hydroxyoctanoyl-[acyl-carrier protein] <=> trans-Oct-2-enoyl-[acp] + H2O (R04537, EC 4.2.1.59). Catalysed by 3-hydroxyacyl-[acyl-carrier-protein] dehydratase: fabZ.
12. trans-Oct-2-enoyl-[acp] <=> Octanoyl-[acp]. Octanoyl-[acp] + NAD+ <=> trans-Oct-2-enoyl-[acp] + NADH + H+ (R04958, EC 1.3.1.9). Catalysed by enoyl-[acyl-carrier protein] reductase I: fabI. Alternatively: Octanoyl-[acp] + NADP+ <=> trans-Oct-2-enoyl-[acp] + NADPH + H+ (R04959, EC 1.3.1.10). Catalysed by enoyl-[acyl-carrier protein] reductase I: fabI.
13. Octanoyl-[acp] + Malonyl-[acyl-carrier protein] <=> 3-Oxodecanoyl-[acp]. Octanoyl-[acp] + Malonyl-[acyl-carrier protein] <=> 3-Oxodecanoyl-[acp] + CO2 + Acyl-carrier protein (R04960, EC 2.3.1.179). Catalysed by 3-oxoacyl-[acyl-carrier-protein] synthase II: fabF.
14. 3-Oxodecanoyl-[acp] <=> (3R)-3-Hydroxydecanoyl-[acyl-carrier protein]. (3R)-3-Hydroxydecanoyl-[acyl-carrier protein] + NADP+ <=> 3-Oxodecanoyl-[acp] + NADPH (R04534, EC 1.1.1.100). Catalysed by 3-oxoacyl-[acyl-carrier protein] reductase: EAV92_01430, fabG, EAV92_05345, EAV92_05825, EAV92_12710, EAV92_14985, EAV92_18340.
15. (3R)-3-Hydroxydecanoyl-[acyl-carrier protein] <=> trans-Dec-2-enoyl-[acp]. (3R)-3-Hydroxydecanoyl-[acyl-carrier protein] <=> trans-Dec-2-enoyl-[acp] + H2O (R04535, EC 4.2.1.59). Catalysed by 3-hydroxyacyl-[acyl-carrier-protein] dehydratase: fabZ.
16. trans-Dec-2-enoyl-[acp] <=> Decanoyl-[acp]. Decanoyl-[acp] + NAD+ <=> trans-Dec-2-enoyl-[acp] + NADH + H+ (R04961, EC 1.3.1.9). Catalysed by enoyl-[acyl-carrier protein] reductase I: fabI. Alternatively: Decanoyl-[acp] + NADP+ <=> trans-Dec-2-enoyl-[acp] + NADPH + H+ (R04962, EC 1.3.1.10). Catalysed by enoyl-[acyl-carrier protein] reductase I: fabI.
17. Decanoyl-[acp] + Malonyl-[acyl-carrier protein] <=> 3-Oxododecanoyl-[acp]. Decanoyl-[acp] + Malonyl-[acyl-carrier protein] <=> 3-Oxododecanoyl-[acp] + CO2 + Acyl-carrier protein (R04963, EC 2.3.1.179). Catalysed by 3-oxoacyl-[acyl-carrier-protein] synthase II: fabF.
18. 3-Oxododecanoyl-[acp] <=> (3R)-3-Hydroxydodecanoyl-[acyl-carrier protein]. (3R)-3-Hydroxydodecanoyl-[acyl-carrier protein] + NADP+ <=> 3-Oxododecanoyl-[acp] + NADPH + H+ (R04964, EC 1.1.1.100). Catalysed by 3-oxoacyl-[acyl-carrier protein] reductase: EAV92_01430, fabG, EAV92_05345, EAV92_05825, EAV92_12710, EAV92_14985, EAV92_18340.
19. (3R)-3-Hydroxydodecanoyl-[acyl-carrier protein] <=> trans-Dodec-2-enoyl-[acp]. (3R)-3-Hydroxydodecanoyl-[acyl-carrier protein] <=> trans-Dodec-2-enoyl-[acp] + H2O (R04965, EC 4.2.1.59). Catalysed by 3-hydroxyacyl-[acyl-carrier-protein] dehydratase: fabZ.
20. trans-Dodec-2-enoyl-[acp] <=> Dodecanoyl-[acyl-carrier protein]. Dodecanoyl-[acyl-carrier protein] + NAD+ <=> trans-Dodec-2-enoyl-[acp] + NADH + H+ (R04724, EC 1.3.1.9). Catalysed by enoyl-[acyl-carrier protein] reductase I: fabI. Alternatively: Dodecanoyl-[acyl-carrier protein] + NADP+ <=> trans-Dodec-2-enoyl-[acp] + NADPH + H+ (R04725, EC 1.3.1.10). Catalysed by enoyl-[acyl-carrier protein] reductase I: fabI.
21. Dodecanoyl-[acyl-carrier protein] + Malonyl-[acyl-carrier protein] <=> 3-Oxotetradecanoyl-[acp]. Dodecanoyl-[acyl-carrier protein] + Malonyl-[acyl-carrier protein] <=> 3-Oxotetradecanoyl-[acp] + CO2 + Acyl-carrier protein (R04726, EC 2.3.1.179). Catalysed by 3-oxoacyl-[acyl-carrier-protein] synthase II: fabF.
22. 3-Oxotetradecanoyl-[acp] <=> (3R)-3-Hydroxytetradecanoyl-[acyl-carrier protein]. (3R)-3-Hydroxytetradecanoyl-[acyl-carrier protein] + NADP+ <=> 3-Oxotetradecanoyl-[acp] + NADPH + H+ (R04566, EC 1.1.1.100). Catalysed by 3-oxoacyl-[acyl-carrier protein] reductase: EAV92_01430, fabG, EAV92_05345, EAV92_05825, EAV92_12710, EAV92_14985, EAV92_18340.
23. (3R)-3-Hydroxytetradecanoyl-[acyl-carrier protein] <=> trans-Tetradec-2-enoyl-[acp]. (3R)-3-Hydroxytetradecanoyl-[acyl-carrier protein] <=> trans-Tetradec-2-enoyl-[acp] + H2O (R04568, EC 4.2.1.59). Catalysed by 3-hydroxyacyl-[acyl-carrier-protein] dehydratase: fabZ.
24. trans-Tetradec-2-enoyl-[acp] <=> Tetradecanoyl-[acp]. Tetradecanoyl-[acp] + NAD+ <=> trans-Tetradec-2-enoyl-[acp] + NADH + H+ (R04966, EC 1.3.1.9). Catalysed by enoyl-[acyl-carrier protein] reductase I: fabI. Alternatively: Tetradecanoyl-[acp] + NADP+ <=> trans-Tetradec-2-enoyl-[acp] + NADPH + H+ (R04967, EC 1.3.1.10). Catalysed by enoyl-[acyl-carrier protein] reductase I: fabI.
25. Tetradecanoyl-[acp] + Malonyl-[acyl-carrier protein] <=> 3-Oxohexadecanoyl-[acp]. Tetradecanoyl-[acp] + Malonyl-[acyl-carrier protein] <=> 3-Oxohexadecanoyl-[acp] + CO2 + Acyl-carrier protein (R04968, EC 2.3.1.179). Catalysed by 3-oxoacyl-[acyl-carrier-protein] synthase II: fabF.
26. 3-Oxohexadecanoyl-[acp] <=> (3R)-3-Hydroxypalmitoyl-[acyl-carrier protein]. (3R)-3-Hydroxypalmitoyl-[acyl-carrier protein] + NADP+ <=> 3-Oxohexadecanoyl-[acp] + NADPH + H+ (R04543, EC 1.1.1.100). Catalysed by 3-oxoacyl-[acyl-carrier protein] reductase: EAV92_01430, fabG, EAV92_05345, EAV92_05825, EAV92_12710, EAV92_14985, EAV92_18340.
27. (3R)-3-Hydroxypalmitoyl-[acyl-carrier protein] <=> trans-Hexadec-2-enoyl-[acp]. (3R)-3-Hydroxypalmitoyl-[acyl-carrier protein] <=> trans-Hexadec-2-enoyl-[acp] + H2O (R04544, EC 4.2.1.59). Catalysed by 3-hydroxyacyl-[acyl-carrier-protein] dehydratase: fabZ.
28. trans-Hexadec-2-enoyl-[acp] <=> Hexadecanoyl-[acp]. Hexadecanoyl-[acp] + NAD+ <=> trans-Hexadec-2-enoyl-[acp] + NADH + H+ (R04969, EC 1.3.1.9). Catalysed by enoyl-[acyl-carrier protein] reductase I: fabI. Alternatively: Hexadecanoyl-[acp] + NADP+ <=> trans-Hexadec-2-enoyl-[acp] + NADPH + H+ (R04970, EC 1.3.1.10). Catalysed by enoyl-[acyl-carrier protein] reductase I: fabI.

[Reaction sequence 2]
1. Acetyl-CoA + Oxaloacetate <=> Citrate. Citrate + CoA <=> Acetyl-CoA + H2O + Oxaloacetate (R00351, EC 2.3.3.5). Catalysed by 2-methylcitrate synthase: citZ (EAV92_02045).
2. Citrate <=> Isocitrate. Citrate <=> cis-Aconitate + H2O (R01325, EC 4.2.1.3). Catalysed by aconitate hydratase A / 2-methylisocitrate dehydratase: acnA (EAV92_23890). Then: Isocitrate <=> cis-Aconitate + H2O (R01900, EC 4.2.1.3). Catalysed by aconitate hydratase A / 2-methylisocitrate dehydratase: acnA. Alternatively: Citrate <=> Isocitrate (R01324, EC 4.2.1.3). Catalysed by aconitate hydratase A / 2-methylisocitrate dehydratase: acnA.
3. Isocitrate <=> 2-Oxoglutarate. Isocitrate + NADP+ <=> Oxalosuccinate + NADPH + H+ (R01899, EC 1.1.1.42). Catalysed by isocitrate dehydrogenase: EAV92_02050. Then: Oxalosuccinate <=> 2-Oxoglutarate + CO2 (R00268, EC 1.1.1.42). Catalysed by isocitrate dehydrogenase: EAV92_02050. Alternatively: Isocitrate + NADP+ <=> 2-Oxoglutarate + CO2 + NADPH + H+ (R00267, EC 1.1.1.42). Catalysed by isocitrate dehydrogenase: EAV92_02050.
4. 2-Oxoglutarate + Enzyme N6-(lipoyl)lysine => [Dihydrolipoyllysine-residue succinyltransferase] S-succinyldihydrolipoyllysine. 2-Oxoglutarate + Thiamin diphosphate <=> 3-Carboxy-1-hydroxypropyl-ThPP + CO2 (R00621, EC 1.2.4.2). Catalysed by 2-oxoglutarate dehydrogenase E1 component: EAV92_00335. Then: 3-Carboxy-1-hydroxypropyl-ThPP + Enzyme N6-(lipoyl)lysine <=> [Dihydrolipoyllysine-residue succinyltransferase] S-succinyldihydrolipoyllysine + Thiamin diphosphate (R03316, EC 1.2.4.2). Catalysed by 2-oxoglutarate dehydrogenase E1 component: EAV92_00335. Alternatively: 2-Oxoglutarate + Enzyme N6-(lipoyl)lysine <=> [Dihydrolipoyllysine-residue succinyltransferase] S-succinyldihydrolipoyllysine + CO2 (R01700, EC 1.2.4.2). Catalysed by 2-oxoglutarate dehydrogenase E1 component: EAV92_00335.
5. [Dihydrolipoyllysine-residue succinyltransferase] S-succinyldihydrolipoyllysine => Succinyl-CoA + Enzyme N6-(dihydrolipoyl)lysine. Succinyl-CoA + Enzyme N6-(dihydrolipoyl)lysine <=> CoA + [Dihydrolipoyllysine-residue succinyltransferase] S-succinyldihydrolipoyllysine (R02570, EC 2.3.1.61). Catalysed by 2-oxoglutarate dehydrogenase E2 component (dihydrolipoamide succinyltransferase): odhB (EAV92_00330).
6. Enzyme N6-(dihydrolipoyl)lysine <=> Enzyme N6-(lipoyl)lysine. Enzyme N6-(dihydrolipoyl)lysine + NAD+ <=> Enzyme N6-(lipoyl)lysine + NADH + H+ (R07618, EC 1.8.1.4). Catalysed by dihydrolipoyl dehydrogenase: lpdA (EAV92_08305), lpdA (EAV92_09660).
- Alternative to steps 4-5: 2-Oxoglutarate <=> Succinyl-CoA. 2 Reduced ferredoxin + Succinyl-CoA + CO2 + 2 H+ <=> 2 Oxidized ferredoxin + 2-Oxoglutarate + CoA (R01197, EC 1.2.7.11, 1.2.7.3). Catalysed by 2-oxoglutarate/2-oxoacid ferredoxin oxidoreductase subunit alpha: EAV92_05415; 2-oxoglutarate/2-oxoacid ferredoxin oxidoreductase subunit beta: EAV92_05420.
7. Succinyl-CoA <=> Succinate. ATP + Succinate + CoA <=> ADP + Orthophosphate + Succinyl-CoA (R00405, EC 6.2.1.5). Catalysed by succinyl-CoA synthetase alpha subunit: sucD (EAV92_04935); succinyl-CoA synthetase beta subunit: EAV92_04930.
8. Succinate <=> Fumarate. Quinone + Succinate <=> Hydroquinone + Fumarate (R02164, EC 1.3.5.1). Catalysed by succinate dehydrogenase flavoprotein subunit: sdhA (EAV92_01650); succinate dehydrogenase iron-sulfur subunit: sdhB (EAV92_01655); succinate dehydrogenase cytochrome b subunit: EAV92_01645.
9. Fumarate <=> (S)-Malate. (S)-Malate <=> Fumarate + H2O (R01082, EC 4.2.1.2). Catalysed by fumarate hydratase, class I: EAV92_02095; fumarate hydratase, class II: fumC (EAV92_07945).
10. (S)-Malate <=> Oxaloacetate. (S)-Malate + NAD+ <=> Oxaloacetate + NADH + H+ (R00342, EC 1.1.1.37). Catalysed by malate dehydrogenase: mdh (EAV92_02055). Alternatively: (S)-Malate + Quinone <=> Oxaloacetate + Hydroquinone (R00361, EC 1.1.5.4). Catalysed by malate dehydrogenase (quinone): EAV92_18565.

[Reaction sequence 3]
1. 5-Phospho-alpha-D-ribose 1-diphosphate + L-Glutamine <=> 5-Phosphoribosylamine. 5-Phosphoribosylamine + Diphosphate + L-Glutamate <=> L-Glutamine + 5-Phospho-alpha-D-ribose 1-diphosphate + H2O (R01072, EC 2.4.2.14). Catalysed by amidophosphoribosyltransferase: EAV92_24080.
2. 5-Phosphoribosylamine <=> 5'-Phosphoribosylglycinamide. ATP + 5-Phosphoribosylamine + Glycine <=> ADP + Orthophosphate + 5'-Phosphoribosylglycinamide (R04144, EC 6.3.4.13). Catalysed by phosphoribosylamine---glycine ligase: purD (EAV92_24105).
3. 5'-Phosphoribosylglycinamide <=> 5'-Phosphoribosyl-N-formylglycinamide. 10-Formyltetrahydrofolate + 5'-Phosphoribosylglycinamide <=> Tetrahydrofolate + 5'-Phosphoribosyl-N-formylglycinamide (R04325, EC 2.1.2.2). Catalysed by phosphoribosylglycinamide formyltransferase 1: EAV92_24090. Alternatively: Formate + ATP + 5'-Phosphoribosylglycinamide <=> ADP + Orthophosphate + 5'-Phosphoribosyl-N-formylglycinamide (R06974, EC 6.3.1.21). Catalysed by phosphoribosylglycinamide formyltransferase 2: purT (EAV92_04530).
4. 5'-Phosphoribosyl-N-formylglycinamide <=> 2-(Formamido)-N1-(5'-phosphoribosyl)acetamidine. ATP + 5'-Phosphoribosyl-N-formylglycinamide + L-Glutamine + H2O <=> ADP + Orthophosphate + 2-(Formamido)-N1-(5'-phosphoribosyl)acetamidine + L-Glutamate (R04463, EC 6.3.5.3). Catalysed by phosphoribosylformylglycinamidine synthase subunit PurS: purS (EAV92_24065); phosphoribosylformylglycinamidine synthase subunit PurQ / glutaminase: purQ (EAV92_24070); phosphoribosylformylglycinamidine synthase subunit PurL: purL (EAV92_24075).
5. 2-(Formamido)-N1-(5'-phosphoribosyl)acetamidine <=> Aminoimidazole ribotide. ATP + 2-(Formamido)-N1-(5'-phosphoribosyl)acetamidine <=> ADP + Orthophosphate + Aminoimidazole ribotide (R04208, EC 6.3.3.1). Catalysed by phosphoribosylformylglycinamidine cyclo-ligase: EAV92_24085.
6. Aminoimidazole ribotide <=> 5-Carboxyamino-1-(5-phospho-D-ribosyl)imidazole. ATP + Aminoimidazole ribotide + HCO3- <=> ADP + Orthophosphate + 5-Carboxyamino-1-(5-phospho-D-ribosyl)imidazole (R07404, EC 6.3.4.18). Catalysed by 5-(carboxyamino)imidazole ribonucleotide synthase: purK (EAV92_24050).
7. 5-Carboxyamino-1-(5-phospho-D-ribosyl)imidazole <=> 1-(5-Phospho-D-ribosyl)-5-amino-4-imidazolecarboxylate (R07405, EC 5.4.99.18). Catalysed by 5-(carboxyamino)imidazole ribonucleotide mutase: purE (EAV92_24045).
8. 1-(5-Phospho-D-ribosyl)-5-amino-4-imidazolecarboxylate <=> 1-(5'-Phosphoribosyl)-5-amino-4-(N-succinocarboxamide)-imidazole. ATP + 1-(5-Phospho-D-ribosyl)-5-amino-4-imidazolecarboxylate + L-Aspartate <=> ADP + Orthophosphate + 1-(5'-Phosphoribosyl)-5-amino-4-(N-succinocarboxamide)-imidazole (R04591, EC 6.3.2.6). Catalysed by phosphoribosylaminoimidazole-succinocarboxamide synthase: EAV92_24060.
9. 1-(5'-Phosphoribosyl)-5-amino-4-(N-succinocarboxamide)-imidazole <=> 1-(5'-Phosphoribosyl)-5-amino-4-imidazolecarboxamide. 1-(5'-Phosphoribosyl)-5-amino-4-(N-succinocarboxamide)-imidazole <=> Fumarate + 1-(5'-Phosphoribosyl)-5-amino-4-imidazolecarboxamide (R04559, EC 4.3.2.2). Catalysed by adenylosuccinate lyase: purB (EAV92_24055).
10. 1-(5'-Phosphoribosyl)-5-amino-4-imidazolecarboxamide <=> 1-(5'-Phosphoribosyl)-5-formamido-4-imidazolecarboxamide. 10-Formyltetrahydrofolate + 1-(5'-Phosphoribosyl)-5-amino-4-imidazolecarboxamide <=> Tetrahydrofolate + 1-(5'-Phosphoribosyl)-5-formamido-4-imidazolecarboxamide (R04560, EC 2.1.2.3). Catalysed by phosphoribosylaminoimidazolecarboxamide formyltransferase / IMP cyclohydrolase: EAV92_24095.
11. 1-(5'-Phosphoribosyl)-5-formamido-4-imidazolecarboxamide <=> IMP. IMP + H2O <=> 1-(5'-Phosphoribosyl)-5-formamido-4-imidazolecarboxamide (R01127, EC 3.5.4.10). Catalysed by phosphoribosylaminoimidazolecarboxamide formyltransferase / IMP cyclohydrolase: EAV92_24095; IMP cyclohydrolase: EAV92_24100.

[Reaction sequence 4]
1. beta-D-Glucose 6-phosphate <=> D-Glucono-1,5-lactone 6-phosphate. beta-D-Glucose 6-phosphate + NADP+ <=> D-Glucono-1,5-lactone 6-phosphate + NADPH + H+ (R02736, EC 1.1.1.363, 1.1.1.49). Catalysed by glucose-6-phosphate 1-dehydrogenase: EAV92_01100, EAV92_14620. Alternatively: beta-D-Glucose 6-phosphate + NAD+ <=> D-Glucono-1,5-lactone 6-phosphate + NADH + H+ (R10907, EC 1.1.1.363). Catalysed by glucose-6-phosphate 1-dehydrogenase: EAV92_01100, EAV92_14620.
2. D-Glucono-1,5-lactone 6-phosphate <=> 6-Phospho-D-gluconate. D-Glucono-1,5-lactone 6-phosphate + H2O <=> 6-Phospho-D-gluconate (R02035, EC 3.1.1.31). Catalysed by 6-phosphogluconolactonase: EAV92_19820.
3. 6-Phospho-D-gluconate <=> D-Ribulose 5-phosphate. 6-Phospho-D-gluconate + NADP+ <=> D-Ribulose 5-phosphate + CO2 + NADPH + H+ (R01528, EC 1.1.1.44). Catalysed by 6-phosphogluconate dehydrogenase: gndA (EAV92_04295). Alternatively: 6-Phospho-D-gluconate + NAD+ <=> D-Ribulose 5-phosphate + CO2 + NADH + H+ (R10221, EC 1.1.1.343). Catalysed by 6-phosphogluconate dehydrogenase: gndA.
4. D-Ribulose 5-phosphate <=> D-Xylulose 5-phosphate (R01529, EC 5.1.3.1). Catalysed by ribulose-phosphate 3-epimerase: EAV92_04615.
5. From the product of step 3: D-Ribulose 5-phosphate <=> D-Ribose 5-phosphate. D-Ribose 5-phosphate <=> D-Ribulose 5-phosphate (R01056, EC 5.3.1.6). Catalysed by ribose 5-phosphate isomerase A: rpiA (EAV92_06640); ribose 5-phosphate isomerase B: rpiB (EAV92_17670), rpiB (EAV92_18950).
6. D-Ribose 5-phosphate + D-Xylulose 5-phosphate <=> Sedoheptulose 7-phosphate + D-Glyceraldehyde 3-phosphate. Sedoheptulose 7-phosphate + D-Glyceraldehyde 3-phosphate <=> D-Ribose 5-phosphate + D-Xylulose 5-phosphate (R01641, EC 2.2.1.1). Catalysed by transketolase: EAV92_11015, EAV92_11020, tkt (EAV92_14425), tkt (EAV92_14615).
7. Sedoheptulose 7-phosphate + D-Glyceraldehyde 3-phosphate <=> D-Erythrose 4-phosphate + D-Fructose 6-phosphate (R08575, EC 2.2.1.2). Catalysed by transaldolase: fsa (EAV92_10100), fsa (EAV92_14610).
8. D-Erythrose 4-phosphate + D-Xylulose 5-phosphate <=> D-Fructose 6-phosphate + D-Glyceraldehyde 3-phosphate. D-Fructose 6-phosphate + D-Glyceraldehyde 3-phosphate <=> D-Erythrose 4-phosphate + D-Xylulose 5-phosphate (R01067, EC 2.2.1.1). Catalysed by transketolase: EAV92_11015, EAV92_11020, tkt.
9. D-Fructose 6-phosphate <=> alpha-D-Glucose 6-phosphate. alpha-D-Glucose 6-phosphate <=> D-Fructose 6-phosphate (R13199, EC 5.3.1.9). Catalysed by glucose-6-phosphate isomerase: EAV92_14400.
10. alpha-D-Glucose 6-phosphate <=> beta-D-Glucose 6-phosphate (R02739, EC 5.3.1.9). Catalysed by glucose-6-phosphate isomerase: EAV92_14400.

[Reaction sequence 5]
1. Pyruvate <=> (S)-2-Acetolactate. (S)-2-Acetolactate + CO2 <=> 2 Pyruvate (R00226, EC 2.2.1.6). Catalysed by acetolactate synthase I/II/III large subunit: ilvB (EAV92_14220), ilvB (EAV92_16960); acetolactate synthase I/III small subunit: ilvN (EAV92_14215), ilvN (EAV92_16965).
2. (S)-2-Acetolactate <=> 3-Hydroxy-3-methyl-2-oxobutanoic acid (R05071, EC 1.1.1.86). Catalysed by ketol-acid reductoisomerase: ilvC (EAV92_14210).
3. 3-Hydroxy-3-methyl-2-oxobutanoic acid => (R)-2,3-Dihydroxy-3-methylbutanoate. (R)-2,3-Dihydroxy-3-methylbutanoate + NADP+ <=> 3-Hydroxy-3-methyl-2-oxobutanoic acid + NADPH + H+ (R04440, EC 1.1.1.86). Catalysed by ketol-acid reductoisomerase: ilvC.
- Alternative to steps 2-3: (S)-2-Acetolactate => (R)-2,3-Dihydroxy-3-methylbutanoate. (R)-2,3-Dihydroxy-3-methylbutanoate + NADP+ <=> (S)-2-Acetolactate + NADPH + H+ (R04439, EC 1.1.1.86). Catalysed by ketol-acid reductoisomerase: ilvC.
4. (R)-2,3-Dihydroxy-3-methylbutanoate <=> 3-Methyl-2-oxobutanoic acid. (R)-2,3-Dihydroxy-3-methylbutanoate <=> 3-Methyl-2-oxobutanoic acid + H2O (R04441, EC 4.2.1.9). Catalysed by dihydroxy-acid dehydratase: ilvD (EAV92_03300).
5. 3-Methyl-2-oxobutanoic acid <=> L-Valine. L-Valine + 2-Oxoglutarate <=> 3-Methyl-2-oxobutanoic acid + L-Glutamate (R01214, EC 2.6.1.42). Catalysed by branched-chain amino acid aminotransferase: ilvE (EAV92_11815).
6. New starting compound: 2-Oxobutanoate <=> (S)-2-Aceto-2-hydroxybutanoate. Pyruvate + 2-Oxobutanoate <=> (S)-2-Aceto-2-hydroxybutanoate + CO2 (R08648, EC 2.2.1.6). Catalysed by acetolactate synthase I/II/III large subunit: ilvB; acetolactate synthase I/III small subunit: ilvN.
7. (S)-2-Aceto-2-hydroxybutanoate <=> (R)-3-Hydroxy-3-methyl-2-oxopentanoate (R05069, EC 1.1.1.86). Catalysed by ketol-acid reductoisomerase: ilvC.
8. (R)-3-Hydroxy-3-methyl-2-oxopentanoate => (R)-2,3-Dihydroxy-3-methylpentanoate. (R)-2,3-Dihydroxy-3-methylpentanoate + NADP+ <=> (R)-3-Hydroxy-3-methyl-2-oxopentanoate + NADPH + H+ (R05068, EC 1.1.1.86). Catalysed by ketol-acid reductoisomerase: ilvC.
9. (R)-2,3-Dihydroxy-3-methylpentanoate <=> (S)-3-Methyl-2-oxopentanoic acid. (R)-2,3-Dihydroxy-3-methylpentanoate <=> (S)-3-Methyl-2-oxopentanoic acid + H2O (R05070, EC 4.2.1.9). Catalysed by dihydroxy-acid dehydratase: ilvD.
10. (S)-3-Methyl-2-oxopentanoic acid <=> L-Isoleucine. L-Isoleucine + 2-Oxoglutarate <=> (S)-3-Methyl-2-oxopentanoic acid + L-Glutamate (R02199, EC 2.6.1.42). Catalysed by branched-chain amino acid aminotransferase: ilvE.

[Reaction sequence 6]
1. L-Methionine <=> S-Adenosyl-L-methionine. Orthophosphate + Diphosphate + S-Adenosyl-L-methionine <=> ATP + L-Methionine + H2O (R00177, EC 2.5.1.6). Catalysed by S-adenosylmethionine synthetase: EAV92_17235.
2. S-Adenosyl-L-methionine <=> S-Adenosylmethioninamine. S-Adenosyl-L-methionine + H+ <=> S-Adenosylmethioninamine + CO2 (R00178, EC 4.1.1.50). Catalysed by S-adenosylmethionine decarboxylase: speD (EAV92_00235), EAV92_12000.
3. S-Adenosylmethioninamine <=> 5'-Methylthioadenosine. S-Adenosylmethioninamine + Putrescine <=> 5'-Methylthioadenosine + Spermidine (R01920, EC 2.5.1.16). Catalysed by spermidine synthase: EAV92_20275.
4. 5'-Methylthioadenosine <=> 5-Methylthio-D-ribose. 5'-Methylthioadenosine + H2O <=> Adenine + 5-Methylthio-D-ribose (R01401, EC 3.2.2.9). Catalysed by adenosylhomocysteine nucleosidase: EAV92_04355.
5. 5-Methylthio-D-ribose <=> S-Methyl-5-thio-D-ribose 1-phosphate. ATP + 5-Methylthio-D-ribose <=> ADP + S-Methyl-5-thio-D-ribose 1-phosphate (R04143, EC 2.7.1.100). Catalysed by 5-methylthioribose kinase: EAV92_12335.
- Alternative to steps 4-5: 5'-Methylthioadenosine <=> S-Methyl-5-thio-D-ribose 1-phosphate. 5'-Methylthioadenosine + Orthophosphate <=> Adenine + S-Methyl-5-thio-D-ribose 1-phosphate (R01402, EC 2.4.2.28). Catalysed by purine-nucleoside/S-methyl-5'-thioadenosine phosphorylase / adenosine deaminase: pgeF (EAV92_04035).
6. S-Methyl-5-thio-D-ribose 1-phosphate <=> S-Methyl-5-thio-D-ribulose 1-phosphate (R04420, EC 5.3.1.23). Catalysed by methylthioribose-1-phosphate isomerase: mtnA (EAV92_12340).
7. S-Methyl-5-thio-D-ribulose 1-phosphate <=> 2,3-Diketo-5-methylthiopentyl-1-phosphate. S-Methyl-5-thio-D-ribulose 1-phosphate <=> 2,3-Diketo-5-methylthiopentyl-1-phosphate + H2O (R07392, EC 4.2.1.109). Catalysed by methylthioribulose-1-phosphate dehydratase: mtnB (EAV92_08905).
8. 2,3-Diketo-5-methylthiopentyl-1-phosphate <=> 2-Hydroxy-3-keto-5-methylthiopentenyl-1-phosphate (R07393, EC 5.3.2.5). Catalysed by 2,3-diketo-5-methylthiopentyl-1-phosphate enolase: EAV92_08895.
9. 2-Hydroxy-3-keto-5-methylthiopentenyl-1-phosphate <=> 1,2-Dihydroxy-5-(methylthio)pent-1-en-3-one. 2-Hydroxy-3-keto-5-methylthiopentenyl-1-phosphate + H2O <=> 1,2-Dihydroxy-5-(methylthio)pent-1-en-3-one + Orthophosphate (R07394, EC 3.1.3.87). Catalysed by 2-hydroxy-3-keto-5-methylthiopentenyl-1-phosphate phosphatase: EAV92_08900.
10. 1,2-Dihydroxy-5-(methylthio)pent-1-en-3-one <=> 4-Methylthio-2-oxobutanoic acid. 1,2-Dihydroxy-5-(methylthio)pent-1-en-3-one + Oxygen <=> 4-Methylthio-2-oxobutanoic acid + Formate (R07364, EC 1.13.11.54). Catalysed by 1,2-dihydroxy-3-keto-5-methylthiopentene dioxygenase: EAV92_08470.
11. 4-Methylthio-2-oxobutanoic acid => L-Methionine. L-Glutamine + 4-Methylthio-2-oxobutanoic acid <=> 2-Oxoglutaramate + L-Methionine (R12507, EC 2.6.1.117). Catalysed by L-glutamine---4-(methylsulfanyl)-2-oxobutanoate aminotransferase: EAV92_08845.

[Reaction sequence 7]
1. 5-Phospho-alpha-D-ribose 1-diphosphate <=> 1-(5-Phospho-D-ribosyl)-ATP. 1-(5-Phospho-D-ribosyl)-ATP + Diphosphate <=> ATP + 5-Phospho-alpha-D-ribose 1-diphosphate (R01071, EC 2.4.2.17). Catalysed by ATP phosphoribosyltransferase: EAV92_20525; ATP phosphoribosyltransferase regulatory subunit: EAV92_20520.
2. 1-(5-Phospho-D-ribosyl)-ATP <=> Phosphoribosyl-AMP. 1-(5-Phospho-D-ribosyl)-ATP + H2O <=> Phosphoribosyl-AMP + Diphosphate (R04035, EC 3.6.1.31). Catalysed by phosphoribosyl-AMP cyclohydrolase / phosphoribosyl-ATP pyrophosphohydrolase: EAV92_20555.
3. Phosphoribosyl-AMP <=> 5-(5-Phospho-D-ribosylaminoformimino)-1-(5-phosphoribosyl)-imidazole-4-carboxamide. Phosphoribosyl-AMP + H2O <=> 5-(5-Phospho-D-ribosylaminoformimino)-1-(5-phosphoribosyl)-imidazole-4-carboxamide (R04037, EC 3.5.4.19). Catalysed by phosphoribosyl-AMP cyclohydrolase / phosphoribosyl-ATP pyrophosphohydrolase: EAV92_20555.
4. 5-(5-Phospho-D-ribosylaminoformimino)-1-(5-phosphoribosyl)-imidazole-4-carboxamide <=> N-(5'-Phospho-D-1'-ribulosylformimino)-5-amino-1-(5''-phospho-D-ribosyl)-4-imidazolecarboxamide (R04640, EC 5.3.1.16). Catalysed by phosphoribosylformimino-5-aminoimidazole carboxamide ribotide isomerase: hisA (EAV92_20545).
5. N-(5'-Phospho-D-1'-ribulosylformimino)-5-amino-1-(5''-phospho-D-ribosyl)-4-imidazolecarboxamide <=> D-erythro-1-(Imidazol-4-yl)glycerol 3-phosphate. N-(5'-Phospho-D-1'-ribulosylformimino)-5-amino-1-(5''-phospho-D-ribosyl)-4-imidazolecarboxamide + L-Glutamine <=> D-erythro-1-(Imidazol-4-yl)glycerol 3-phosphate + 1-(5'-Phosphoribosyl)-5-amino-4-imidazolecarboxamide + L-Glutamate (R04558, EC 4.3.2.10). Catalysed by imidazole glycerol-phosphate synthase subunit HisF: hisF (EAV92_20550); imidazole glycerol-phosphate synthase subunit HisH: hisH (EAV92_20540).
6. D-erythro-1-(Imidazol-4-yl)glycerol 3-phosphate <=> 3-(Imidazol-4-yl)-2-oxopropyl phosphate. D-erythro-1-(Imidazol-4-yl)glycerol 3-phosphate <=> 3-(Imidazol-4-yl)-2-oxopropyl phosphate + H2O (R03457, EC 4.2.1.19). Catalysed by imidazoleglycerol-phosphate dehydratase: hisB (EAV92_20535).
7. 3-(Imidazol-4-yl)-2-oxopropyl phosphate <=> L-Histidinol phosphate. L-Histidinol phosphate + 2-Oxoglutarate <=> 3-(Imidazol-4-yl)-2-oxopropyl phosphate + L-Glutamate (R03243, EC 2.6.1.9). Catalysed by histidinol-phosphate aminotransferase: EAV92_08100, EAV92_09100.
8. L-Histidinol phosphate <=> L-Histidinol. L-Histidinol phosphate + H2O <=> L-Histidinol + Orthophosphate (R03013, EC 3.1.3.15). Catalysed by histidinol-phosphatase (PHP family): EAV92_01730, EAV92_20215, hisJ (EAV92_20560).
9. L-Histidinol <=> L-Histidinal. L-Histidinol + NAD+ <=> L-Histidinal + NADH + H+ (R03012, EC 1.1.1.23). Catalysed by histidinol dehydrogenase: hisD (EAV92_20530).
10. L-Histidinal <=> L-Histidine. L-Histidinal + H2O + NAD+ <=> L-Histidine + NADH + H+ (R01163, EC 1.1.1.23). Catalysed by histidinol dehydrogenase: hisD.

[Reaction sequence 8]
1. alpha-D-Glucose <=> alpha-D-Glucose 6-phosphate. ATP + alpha-D-Glucose <=> ADP + alpha-D-Glucose 6-phosphate (R01786, EC 2.7.1.2). Catalysed by glucokinase: EAV92_06210, EAV92_10355, EAV92_20590, EAV92_23590.
2. alpha-D-Glucose 6-phosphate <=> D-Fructose 6-phosphate. Reaction R13199 (EAV92_14400), as in step 9 of reaction sequence 4.
3. D-Fructose 6-phosphate <=> D-Fructose 1,6-bisphosphate. ATP + D-Fructose 6-phosphate <=> ADP + D-Fructose 1,6-bisphosphate (R00756, EC 2.7.1.11). Catalysed by 6-phosphofructokinase 1: pfkA (EAV92_11590).
4. D-Fructose 1,6-bisphosphate <=> Glycerone phosphate + D-Glyceraldehyde 3-phosphate (R01068, EC 4.1.2.13). Catalysed by fructose-bisphosphate aldolase, class I: EAV92_18885; fructose-bisphosphate aldolase, class II: EAV92_06175, fba (EAV92_20360).
5. Glycerone phosphate <=> D-Glyceraldehyde 3-phosphate. D-Glyceraldehyde 3-phosphate <=> Glycerone phosphate (R01015, EC 5.3.1.1). Catalysed by triosephosphate isomerase (TIM): EAV92_20665.
6. D-Glyceraldehyde 3-phosphate <=> 3-Phospho-D-glyceroyl phosphate. D-Glyceraldehyde 3-phosphate + Orthophosphate + NAD+ <=> 3-Phospho-D-glyceroyl phosphate + NADH + H+ (R01061, EC 1.2.1.12). Catalysed by glyceraldehyde 3-phosphate dehydrogenase (phosphorylating): gap (EAV92_20655).
7. 3-Phospho-D-glyceroyl phosphate <=> 3-Phospho-D-glycerate. ATP + 3-Phospho-D-glycerate <=> ADP + 3-Phospho-D-glyceroyl phosphate (R01512, EC 2.7.2.3). Catalysed by phosphoglycerate kinase: EAV92_20660.
8. 3-Phospho-D-glycerate <=> 2-Phospho-D-glycerate. 2-Phospho-D-glycerate <=> 3-Phospho-D-glycerate (R01518, EC 5.4.2.11, 5.4.2.12). Catalysed by 2,3-bisphosphoglycerate-independent phosphoglycerate mutase: EAV92_20670; 2,3-bisphosphoglycerate-dependent phosphoglycerate mutase: EAV92_09080.

Name of this pathway: Metabolic pathways - Cohnella candida
KEGG pathway coh01100
Class: Pathway map
